One subsystem of SRR9220790.asm1 (Gibbons-Lab/2021_microbiome_course_data), a genome-scale metabolic model of an organism or community that the file does not name: 19 reactions and 10 genes.
The model file names no subsystems; reactions are grouped by the subsystem or pathway that their identifiers have in BiGG, VMH, KEGG or MetaCyc, so a group may be only a fragment of its pathway.

1. Ampicilin  transport out via proton antiport TtgABC system  cytoplasmexternal
   Ampicillin [cytosol] + H+ [periplasm] => Ampicillin [extracellular space] + H+ [cytosol]
   Genes: (k141_157_10 and k141_236_17 and k141_236_18) or (k141_63_28 and k141_63_29 and k141_63_30)

2. Ampicilin  transport out via proton antiport TtgABC system  periplasmexternal
   Ampicillin [periplasm] + H+ [periplasm] => Ampicillin [extracellular space] + H+ [cytosol]
   Genes: (k141_157_10 and k141_236_17 and k141_236_18) or (k141_63_28 and k141_63_29 and k141_63_30)

3. Chloramphenicol extrusion
   Chloramphenicol [cytosol] + H+ [periplasm] => Chloramphenicol [extracellular space] + H+ [cytosol]
   Genes: (k141_157_10 and k141_236_17 and k141_236_18) or (k141_63_28 and k141_63_29 and k141_63_30)

4. Chloramphenicol extrusion via ABC system
   ATP [cytosol] + Chloramphenicol [cytosol] + H2O [cytosol] => ADP [cytosol] + Chloramphenicol [extracellular space] + H+ [cytosol] + Phosphate [cytosol]
   Genes: k141_234_10

5. Formaldehyde extrusion pump
   Formaldehyde [cytosol] + H+ [periplasm] => Formaldehyde [extracellular space] + H+ [cytosol]
   Genes: k141_139_18 and k141_236_18

6. Formaldehyde extrusion  pp
   Formaldehyde [cytosol] + H+ [periplasm] => Formaldehyde [periplasm] + H+ [cytosol]
   Genes: k141_109_19

7. Indole 3 acetic acid export  periplasm
   H+ [periplasm] + Indole 3 acetate [cytosol] => H+ [cytosol] + Indole 3 acetate [periplasm]

8. Indole transport out via proton antiport  cytosolexternal
   H+ [periplasm] + Indole [cytosol] => H+ [cytosol] + Indole [extracellular space]
   Genes: (k141_157_10 and k141_236_17 and k141_236_18) or (k141_63_28 and k141_63_29 and k141_63_30)

9. Indole transport out via proton antiport  periplasmexternal
   H+ [periplasm] + Indole [periplasm] => H+ [cytosol] + Indole [extracellular space]
   Genes: (k141_157_10 and k141_236_17 and k141_236_18) or (k141_63_28 and k141_63_29 and k141_63_30)

10. M xylene  transport out via proton antiport  cytosolexternal
   H+ [periplasm] + M-Xylene [cytosol] => H+ [cytosol] + M-Xylene [extracellular space]
   Genes: (k141_157_10 and k141_236_17 and k141_236_18) or (k141_63_28 and k141_63_29 and k141_63_30)

11. M xylene transport out via proton antiport  periplasmexternal
   H+ [periplasm] + M-Xylene [periplasm] => H+ [cytosol] + M-Xylene [extracellular space]
   Genes: (k141_157_10 and k141_236_17 and k141_236_18) or (k141_63_28 and k141_63_29 and k141_63_30)

12. Phenylethanol extrusiont via ABC system
   ATP [cytosol] + H2O [cytosol] + Phenylethyl alcohol [cytosol] => ADP [cytosol] + H+ [cytosol] + Phenylethyl alcohol [extracellular space] + Phosphate [cytosol]
   Genes: k141_234_10

13. P xylene  transport out via proton antiport  cytosolexternal
   H+ [periplasm] + P-methyltoluene [cytosol] => H+ [cytosol] + P-methyltoluene [extracellular space]
   Genes: (k141_157_10 and k141_236_17 and k141_236_18) or (k141_63_28 and k141_63_29 and k141_63_30)

14. P xylene transport out via proton antiport  periplasmexternal
   H+ [periplasm] + P-methyltoluene [periplasm] => H+ [cytosol] + P-methyltoluene [extracellular space]
   Genes: (k141_157_10 and k141_236_17 and k141_236_18) or (k141_63_28 and k141_63_29 and k141_63_30)

15. Toluene  transport out via proton antiport  cytosolexternal
   H+ [periplasm] + Toluene [cytosol] => H+ [cytosol] + Toluene [extracellular space]
   Genes: (k141_157_10 and k141_236_17 and k141_236_18) or (k141_63_28 and k141_63_29 and k141_63_30)

16. Toluene  transport out via proton antiport  cytosolperiplasm
   H+ [periplasm] + Toluene [cytosol] => H+ [cytosol] + Toluene [periplasm]
   Genes: k141_241_40

17. Toluene transport out via proton antiport  periplasmexternal
   H+ [periplasm] + Toluene [periplasm] => H+ [cytosol] + Toluene [extracellular space]
   Genes: (k141_157_10 and k141_236_17 and k141_236_18) or (k141_63_28 and k141_63_29 and k141_63_30)

18. Tetracycline transport via TtgABC  system
   H+ [periplasm] + Tetracycline [cytosol] => H+ [cytosol] + Tetracycline [extracellular space]
   Genes: (k141_157_10 and k141_236_17 and k141_236_18) or (k141_63_28 and k141_63_29 and k141_63_30)

19. Tetracycline Efflux  MSF
   H+ [periplasm] + Tetracycline [cytosol] => H+ [cytosol] + Tetracycline [periplasm]
   Genes: k141_241_40

Genes: k141_157_10, k141_236_17, k141_236_18, k141_63_28, k141_63_29, k141_63_30, k141_234_10, k141_139_18, k141_109_19, k141_241_40

Subsystem: Transport, solvent extrusion